One subsystem of AGORA2 Staphylococcus aureus RF122, a genome-scale metabolic model of Staphylococcus aureus RF122, version 2.01: 9 reactions and 8 genes.

1. 6-phospho-beta-galactosidase, EC 3.2.1.85
   Water + Lactose 6-phosphate <-> 6-Phospho-D-galactose + D-glucose  (cytosol)

2. 6-phospho-beta-galactosidase, EC 3.2.1.85
   Water + Lactose 6-phosphate <-> 6-Phospho-D-galactose + beta D-glucose  (cytosol)
   Genes: SAB_RS11245

3. galactose-6-phosphate isomerase, EC 5.3.1.26
   6-Phospho-D-galactose <-> D-Tagatose 6-phosphate  (cytosol)
   Genes: SAB_RS11275 or SAB_RS11270

4. Galactitol-1-phosphate dehydrogenase, EC 1.1.1.251
   Galactitol 1-phosphate + Nicotinamide adenine dinucleotide <-> proton + Nicotinamide adenine dinucleotide - reduced + D-Tagatose 6-phosphate  (cytosol)
   Genes: SAB_RS01025

5. Galactokinase, EC 2.7.1.6
   ATP + D-Galactose -> ADP + D-galactopyranose 1-phosphate + proton  (cytosol)

6. UDPglucose-Hexose-1-Phosphate Uridylyltransferase, EC 2.7.7.12
   D-galactopyranose 1-phosphate + UDPglucose <-> D-Glucose 1-phosphate + UDP-D-galactose(2-)  (cytosol)

7. UTP-Glucose-1-Phosphate Uridylyltransferase, EC 2.7.7.9
   D-Glucose 1-phosphate + proton + UTP <-> Diphosphate + UDPglucose  (cytosol)
   Genes: SAB_RS12825

8. UDPglucose 4-Epimerase, EC 5.1.3.2
   UDPglucose <-> UDP-D-galactose(2-)  (cytosol)
   Genes: SAB_RS00565 or SAB_RS00380

9. Tagatose-bisphosphate aldolase, EC 4.1.2.40
   D-Tagatose 1,6-biphosphate <-> Dihydroxyacetone phosphate + Glyceraldehyde 3-phosphate  (cytosol)
   Genes: SAB_RS11260

Subsystem: Galactose metabolism